One subsystem of irreversible_cochliobolus_maize_leaf_community (niazchebuet/mazie_CH), a genome-scale metabolic model of an organism or community that the file does not name: 6 reactions and 6 genes.
The model file names no subsystems; reactions are grouped by the subsystem or pathway that their identifiers have in BiGG, VMH, KEGG or MetaCyc, so a group may be only a fragment of its pathway.

- L-Glutamine + Water + 5-Phospho-alpha-D-ribose 1-diphosphate -> 5-Phosphoribosylamine + L-Glutamate + Pyrophosphate in the cytosol. Phosphoribosylpyrophosphate amidotransferase/amidophosphoribosyltransferase (EC 2.4.2.14), encoded by 23730.
- ATP + 5'-Phosphoribosyl-N-formylglycinamide + L-Glutamine + Water -> 2-(Formamido)-N1-(5'-phosphoribosyl)acetamidine + ADP + L-Glutamate + Orthophosphate in the cytosol. 5'-phosphoribosylformyl glycinamidine synthetase (EC 6.3.5.3), encoded by 200622.
- ATP + 2-(Formamido)-N1-(5'-phosphoribosyl)acetamidine -> Aminoimidazole ribotide + ADP + Orthophosphate in the cytosol. Phosphoribosylformylglycinamide cyclo-ligase (EC 6.3.3.1), encoded by 361100.
- L-Aspartate + GTP + IMP -> N6-(1,2-Dicarboxyethyl)-AMP + GDP + Orthophosphate in the cytosol. Adenylosuccinate synthetase (EC 6.3.4.4), encoded by 408314.
- N6-(1,2-Dicarboxyethyl)-AMP -> AMP + Fumarate in the cytosol. 5'-phosphoribosyl-4-(N-succinocarboxamide)-5-aminoimidazole lyase (EC 4.3.2.2), encoded by 412473.
- Orotidine 5'-phosphate -> UMP + Carbon dioxide in the cytosol. Orotidine-5'-phosphate decarboxylase (pyrA) (EC 4.1.1.23), encoded by 214389.

Subsystem: Purine and Pyrimidine Biosynthesis